One subsystem of The Consensus Genome-Scale Metabolic Model of Yeast (hongzhonglu/digital_cell_course), a genome-scale metabolic model of Saccharomyces cerevisiae S288C: 12 reactions and 11 genes.

reaction | equation | compartment | EC | gene rule | PMID
thiosulfate:cyanide sulfurtranserase | hydrogen cyanide + thiosulfate ⇌ 2 H+ + sulphite + thiocyanate | mitochondrion | 2.8.1.1, 2.8.1.- | TUM1 or RDL1 or RDL2 | -
hypotaurine:NAD+ oxidoreductase | H2O + NAD + hypotaurine → H+ + NADH + taurine | cytoplasm | 1.8.1.3 | - | -
FMNH2-dependent alkanesulfonate monooxygenase | FMNH2 + oxygen + 2-hydroxyethane-1-sulfonate → FMN + glycolaldehyde + 2 H+ + H2O + sulphite | cytoplasm | 1.14.14.5 | - | -
sulfite reductase (NADPH2) | 4 H+ + 3 NADPH + sulphite → 3 H2O + hydrogen sulfide + 3 NADP(+) | cytoplasm | 1.8.1.2 | MET10 and MET5 | -
Hydrogen sulfide oxidation | hydrogen sulfide + 2 oxygen → H+ + sulphate | cytoplasm | - | - | -
sulfate adenylyltransferase (ADP) | ADP + H+ + sulphate → 5'-adenylyl sulfate + phosphate | cytoplasm | 2.7.7.5, 2.7.7.53 | APA1 | 2556364
adenylyl-sulfate kinase | 5'-adenylyl sulfate + ATP → 3'-phospho-5'-adenylyl sulfate + ADP + H+ | cytoplasm | 2.7.1.25 | MET14 | 1654509
phosphoadenylyl-sulfate reductase (thioredoxin) | 3'-phospho-5'-adenylyl sulfate + TRX1 → adenosine 3',5'-bismonophosphate + H+ + sulphite + TRX1 disulphide | cytoplasm | 1.8.4.8 | (TRX2 and MET16) or (TRX1 and MET16) | 2203779
3',5'-bisphosphate nucleotidase | adenosine 3',5'-bismonophosphate + H2O → AMP + phosphate | cytoplasm | 3.1.3.7 | MET22 | 7809627
3-mercaptopyruvate sulfurtransferase | TRX1 + 3-mercaptopyruvate ⇌ hydrogen sulfide + pyruvate + TRX1 disulphide | cytoplasm | 2.8.1.2 | TUM1 | -
trithionate thiosulfohydrolase | H2O + trithionate ⇌ sulphate + thiosulfate | cytoplasm | 3.12.1.1 | - | -
L-cysteine:2-oxoglutarate aminotransferase | 2-oxoglutarate + L-cysteine ⇌ L-glutamate + 3-mercaptopyruvate | cytoplasm | 2.6.1.1 | - | -

Subsystem: Sulfur metabolism